One subsystem of output_orthofinder_from_ec042 (PaulineGHG/aucomana), a genome-scale metabolic model of an organism or community that the file does not name: 4 reactions and 6 genes.

- butanoyl-CoA + acetate <-> butanoate + acetyl-CoA in the cytosol. acetate CoA-transferase, encoded by (ECIAI1_1490) or (ECIAI1_1491).
- 2 acetyl-CoA <-> CoA + acetoacetyl-CoA in the cytosol. acetyl-CoA acetyltransferase, encoded by (ECIAI1_4038) or (ECIAI1_2419).
- (S)-3-hydroxybutanoyl-CoA + NAD+ <-> acetoacetyl-CoA + NADH + H+ in the cytosol. fatty acid oxidation complex alpha subunit [includes: enoyl-CoA hydratase; 3-hydroxyacyl-CoA dehydrogenase; 3-hydroxybutyryl-CoA epimerase], encoded by (ECIAI1_2418) or (ECIAI1_4039).
- (S)-3-hydroxybutanoyl-CoA <-> H2O + crotonyl-CoA in the cytosol. (S)-3-hydroxybutanoyl-CoA dehydrogenase, encoded by ECIAI1_2418.

Genes: ECIAI1_4038, ECIAI1_2419, ECIAI1_1490, ECIAI1_1491, ECIAI1_2418, ECIAI1_4039

Subsystem: L-glutamate degradation V (via hydroxyglutarate)